# De Novo Triacylglycerol Biosynthesis TG(20:0/20:0/a-25:0) (SMP0109218, PW110261)

Organism: Bos taurus
Category: Metabolic
Propagated by homology from PW034685

## Description
A triglyceride (TG, triacylglycerol, TAG, or triacylglyceride) is an ester derived from glycerol and three fatty acids. Triglycerides are the main constituents of body fat in humans and other animals, as well as vegetable fat. They are also present in the blood to enable the bidirectional transference of adipose fat and blood glucose from the liver, and are a major component of human skin oils (Wikipedia). De novo biosynthesis of triglycerides is also known as the phosphatidic acid pathway, and it is mainly associated with the liver and adipose tissue. All membrane-localized enzymes are coloured dark green in the image. First, dihydroxyacetone phosphate (or glycerone phosphate) from glycolysis is used by the cytosolic enzyme glycerol-3-phosphate dehydrogenase [NAD(+)] to synthesize sn-glycerol 3-phosphate. Second, the mitochondrial outer membrane enzyme glycerol-3-phosphate acyltransferase esterifies an acyl-group to the sn-1 position of sn-glycerol 3-phosphate to form 1-acyl-sn-glycerol 3-phosphate (lysophosphatidic acid or LPA). The next three steps are localized to the endoplasmic reticulum membrane. The enzyme 1-acyl-sn-glycerol-3-phosphate acyltransferase converts LPA into phosphatidic acid (1,2-diacyl-sn-glycerol 3-phosphate) by esterifying an acyl-group to the sn-2 position of the glycerol backbone. Next, magnesium-dependent phosphatidate phosphatase catalyzes the conversion of phosphatidic acid into diacylglycerol. Last, the enzyme diacylglycerol O-acyltransferase synthesizes triacylglycerol from diacylglycerol and a fatty acyl-CoA.

## Reactions and transport
1. NADH + Dihydroxyacetone phosphate + Hydrogen Ion => NAD + Glycerol 3-phosphate; catalyst: Glycerol-3-phosphate dehydrogenase [NAD(+)], cytoplasmic (GPD1)
2. Eicosanoyl-CoA + Glycerol 3-phosphate => Coenzyme A + LPA(20:0/0:0); catalyst: Dihydroxyacetone phosphate acyltransferase (GNPAT)
3. Transport: LPA(20:0/0:0) [Mitochondrial Outer Membrane] => LPA(20:0/0:0) [Endoplasmic Reticulum Membrane]
4. Eicosanoyl-CoA + LPA(20:0/0:0) => Coenzyme A + PA(20:0/20:0); catalyst: 1-acyl-sn-glycerol-3-phosphate acyltransferase alpha (AGPAT1)
5. Water + PA(20:0/20:0) => DG(20:0/20:0/0:0) + Phosphate; catalyst: Lipin 1 (LPIN1)
6. Anteisopentacosanoyl-CoA + DG(20:0/20:0/0:0) => TG(20:0/20:0/a-25:0) + Coenzyme A; catalyst: Diacylglycerol O-acyltransferase 1 (DGAT1)

## Linked pathways
Glycolysis via Dihydroxyacetone phosphate

## Proteins
Glycerol-3-phosphate dehydrogenase [NAD(+)], cytoplasmic (GPD1, Q5EA88); Dihydroxyacetone phosphate acyltransferase (GNPAT, A4IF87); Lipin 1 (LPIN1, E1BPE8); Diacylglycerol O-acyltransferase 1 (DGAT1, Q8MK44); 1-acyl-sn-glycerol-3-phosphate acyltransferase alpha (AGPAT1, Q95JH2)

## Metabolites
Anteisopentacosanoyl-CoA; Coenzyme A; DG(20:0/20:0/0:0); Dihydroxyacetone phosphate; Eicosanoyl-CoA; Glycerol 3-phosphate; Hydrogen Ion; LPA(20:0/0:0); NAD; NADH; PA(20:0/20:0); Phosphate; TG(20:0/20:0/a-25:0); Water

## References
PMID 8944226